One subsystem of Model Exported from COBRA Toolbox (emilpaulitz/PCM), a genome-scale metabolic model of an organism or community that the file does not name: 21 reactions and 15 genes.

reaction | equation | compartment | EC | gene rule | PMID
L-alanine:tRNA(Ala) ligase (AMP-forming) | Adenosine 5-triphosphate + L-Alanine + tRNA(Ala) => Diphosphate, Pyrophosphate + Adenosine 5-monophosphate + L-Alanyl-tRNA | chloroplast | 6.1.1.7 | At5g22800 | -
L-Cysteine:tRNA(Cys) ligase (AMP-forming) | Adenosine 5-triphosphate + Cysteine + tRNA(Cys) <=> Diphosphate, Pyrophosphate + Adenosine 5-monophosphate + L-Cysteinyl-tRNA(Cys) | chloroplast | 6.1.1.16 | At2g31170 | -
L-Methionine:tRNAMet ligase (AMP-forming) | Adenosine 5-triphosphate + L-Methionine + tRNA(Met) <=> Diphosphate, Pyrophosphate + Adenosine 5-monophosphate + L-Methionyl-tRNA | chloroplast | 6.1.1.10 | At3g55400 | -
L-Isoleucine:tRNA(Ile) ligase (AMP-forming) | Adenosine 5-triphosphate + L-Isoleucine + tRNA(Ile) <=> Diphosphate, Pyrophosphate + Adenosine 5-monophosphate + L-Isoleucyl-tRNA(Ile) | chloroplast | 6.1.1.5 | At5g49030 | -
L-Valine:tRNAVal ligase (AMP-forming) | Adenosine 5-triphosphate + L-Valine + tRNA(Val) <=> Diphosphate, Pyrophosphate + Adenosine 5-monophosphate + L-Valyl-tRNA(Val) | chloroplast | 6.1.1.9 | At5g16715 | -
L-Tryptophan -tRNA(Trp) ligase (AMP-forming) | Adenosine 5-triphosphate + L-Tryptophan + tRNA(Trp) <=> Diphosphate, Pyrophosphate + Adenosine 5-monophosphate + L-Tryptophanyl-tRNA(Trp) | chloroplast | 6.1.1.2 | At2g25840 | -
L-glutamine:tRNA(Gln) ligase (AMP-forming) | Adenosine 5-triphosphate + Glutamine + tRNA(Gln) <=> Diphosphate, Pyrophosphate + Adenosine 5-monophosphate + Glutaminyl-tRNA | chloroplast | 6.1.1.18 | - | -
L-histidine:tRNA(His) ligase (AMP-forming) | Adenosine 5-triphosphate + L-Histidine + tRNA(His) <=> Diphosphate, Pyrophosphate + Adenosine 5-monophosphate + L-Histidyl-tRNA(His) | chloroplast | 6.1.1.21 | - | -
L-leucine:tRNA(Leu) ligase (AMP-forming) | Adenosine 5-triphosphate + L-Leucine + tRNA(Leu) <=> Diphosphate, Pyrophosphate + Adenosine 5-monophosphate + L-Leucyl-tRNA | chloroplast | 6.1.1.4 | - | -
L-phenylalanine:tRNA(Ala) ligase (AMP-forming) | Adenosine 5-triphosphate + Phenylalanine + tRNA(Phe) <=> Diphosphate, Pyrophosphate + Adenosine 5-monophosphate + L-Phenylalanyl-tRNA(Phe) | chloroplast | 6.1.1.20 | - | -
L-threonine:tRNA(Thr) ligase (AMP-forming) | Adenosine 5-triphosphate + L-Threonine + tRNA(Thr) <=> Diphosphate, Pyrophosphate + Adenosine 5-monophosphate + L-Threonyl-tRNA(Thr) | chloroplast | 6.1.1.3 | - | -
L-arginine:tRNA(Arg) ligase (AMP-forming) | Adenosine 5-triphosphate + L-Arginine + tRNA(Arg) => Diphosphate, Pyrophosphate + Adenosine 5-monophosphate + L-Arginyl-tRNA(Arg) | chloroplast | 6.1.1.19 | At4g26300 | -
glycine:tRNA(Gly) ligase (AMP-forming) | Adenosine 5-triphosphate + Glycine + tRNA(Gly) => Diphosphate, Pyrophosphate + Adenosine 5-monophosphate + Glycyl-tRNA(Gly) | chloroplast | 6.1.1.14 | At3g48110 | -
L-serine:tRNA(Ser) ligase (AMP-forming) | Adenosine 5-triphosphate + Serine + tRNA(Ser) => Diphosphate, Pyrophosphate + Adenosine 5-monophosphate + L-Seryl-tRNA(Ser) | chloroplast | 6.1.1.11 | At1g11870 | -
L-lysine:tRNALys ligase (AMP-forming) | Adenosine 5-triphosphate + Lysine + tRNA(Lys) => Diphosphate, Pyrophosphate + Adenosine 5-monophosphate + L-Lysyl-tRNA | chloroplast | 6.1.1.6 | At3g13490 | -
L-asparagine:tRNA(Asn) ligase (AMP-forming) | Adenosine 5-triphosphate + L-Asparagine + tRNA(Asn) => Diphosphate, Pyrophosphate + Adenosine 5-monophosphate + L-Asparaginyl-tRNA(Asn) | chloroplast | 6.1.1.22 | At4g17300 | -
L-aspartate:tRNA(Asp) ligase (AMP-forming) | Adenosine 5-triphosphate + Aspartate + tRNA(Asp) => Diphosphate, Pyrophosphate + Adenosine 5-monophosphate + L-Aspartyl-tRNA(Asp) | chloroplast | 6.1.1.12, 6.1.1.23 | At4g33760 | -
L-tyrosine:tRNA(Tyr) ligase (AMP-forming) | Adenosine 5-triphosphate + L-Tyrosine + tRNA(Tyr) => Diphosphate, Pyrophosphate + Adenosine 5-monophosphate + L-Tyrosyl-tRNA(Tyr) | chloroplast | 6.1.1.1 | At3g02660 | -
L-proline:tRNA(Pro) ligase (AMP-forming) | Adenosine 5-triphosphate + L-Proline + tRNA(Pro) => Diphosphate, Pyrophosphate + Adenosine 5-monophosphate + L-Prolyl-tRNA(Pro) | chloroplast | 6.1.1.15 | At5g52520 | -
L-glutamate:tRNA(Gln) ligase (AMP-forming) | Adenosine 5-triphosphate + Glutamate + tRNA(Gln) => Diphosphate, Pyrophosphate + Adenosine 5-monophosphate + L-Glutamyl-tRNA(Gln) | chloroplast | 6.1.1.24 | - | -
Glu-tRNA(Gln):L-glutamine amido-ligase (ADP-forming) | H2O, water + Adenosine 5-triphosphate + Glutamine + L-Glutamyl-tRNA(Gln) => Adenosine 5-diphosphate + Orthophosphate + Glutamate + H+, proton + Glutaminyl-tRNA | chloroplast | 6.3.5.7 | At3g25660 | -

Subsystem: Aminoacyl-tRNA biosynthesis